47678.1147 (emmamglass/PATHGENN): Glycerophospholipid metabolism
Organism: Bacteroides caccae
19 reactions and 18 genes.
The model file names no subsystems; reactions are grouped by the subsystem or pathway that their identifiers have in BiGG, VMH, KEGG or MetaCyc, so a group may be only a fragment of its pathway.
Gene identifiers with a prefix, such as aym:YM304_37040, appear to be sequence matches in KEGG and can belong to other species.

1. L-2-Lysophosphatidylethanolamine aldehydohydrolase, EC 3.1.1.5
   L-1-Lysophosphatidylethanolamine + H2O <=> Glycerophosphoethanolamine + Carboxylic acid + H+  (cytosol)
   Genes: aym:YM304_37040 or dal:Dalk_2094

2. 1-Acyl-sn-glycero-3-phosphoethanolamine aldehydohydrolase, EC 3.1.1.5
   L-2-Lysophosphatidylethanolamine + H2O <=> Carboxylic acid + H+ + Glycerophosphoethanolamine  (cytosol)
   Genes: aym:YM304_37040 or dal:Dalk_2094

3. 2-Lysophosphatidylcholine Acylhydrolase, EC 3.1.1.5
   2-Lysolecithin + H2O <=> Carboxylic acid + H+ + Glycerophosphocholine  (cytosol)
   Genes: aym:YM304_37040 or dal:Dalk_2094

4. 2-Acyl-sn-glycero-3-phosphocholine acylhydrolase, EC 3.1.1.5
   3-Lysolecithin + H2O <=> Glycerophosphocholine + Fatty acid + H+  (cytosol)
   Genes: aym:YM304_37040 or dal:Dalk_2094

5. Sn-Glycero-3-Phosphocholine Glycerophosphohydrolase, EC 3.1.4.2, 3.1.4.46
   H2O + Glycerophosphocholine => Choline + H+ + Glycerol-3-phosphate  (cytosol)
   Genes: euz:DVS28_a5011 or bfr:BF2640 or bcac:CGC64_14310

6. CDPdiacylglycerol:sn-glycerol-3-phosphate 3-phosphatidyltransferase, EC 2.7.8.5
   Glycerol-3-phosphate + CDP-diacylglycerol <=> CMP + H+ + Phosphatidylglycerophosphate  (cytosol)
   Genes: bcac:CGC64_15870

7. Phosphatidylglycerophosphate phosphohydrolase, EC 3.1.3.27
   Phosphatidylglycerophosphate + H2O <=> Phosphatidylglycerol + Phosphate  (cytosol)
   Genes: pit:PIN17_A0288 or bcac:CGC64_15880

8. cardiolipin synthase, EC 2.7.8.-
   2 Phosphatidylglycerol <=> Cardiolipin + Glycerol  (cytosol)
   Genes: bcac:CGC64_06715 or abas:ACPOL_6827 or boa:Bovatus_02075 or xph:XppCFBP6546_13635

9. 1.1.1.8-RXN, EC 1.1.1.94
   NAD + Glycerol-3-phosphate <=> NADH + H+ + Glycerone-phosphate  (cytosol)
   Genes: bcac:CGC64_18430

10. Glycerol-3-Phosphate Dehydrogenase (Nad(P)+)-(Nadp), EC 1.1.1.94
   NADP + Glycerol-3-phosphate <=> NADPH + H+ + Glycerone-phosphate  (cytosol)
   Genes: bcac:CGC64_18430

11. Phosphatidylcholine phosphatidohydrolase, EC 3.1.4.4
   H2O + Lecithin <=> H+ + Choline + 1,2-diacyl-sn-glycerol 3-phosphate  (cytosol)
   Genes: pfg:AB870_00235

12. CTP:phosphatidate cytidyltransferase, EC 2.7.7.41
   1,2-diacyl-sn-glycerol 3-phosphate + CTP <=> PPi + CDP-diacylglycerol  (cytosol)
   Genes: bcac:CGC64_06835

13. Phosphatidylethanolamine phosphatidohydrolase, EC 3.1.4.4
   H2O + Phosphatidylethanolamine <=> H+ + Aminoethanol + 1,2-diacyl-sn-glycerol 3-phosphate  (cytosol)
   Genes: pfg:AB870_00235

14. Glycerophosphodiester phosphodiesterase (Glycerophosphoethanolamine), EC 3.1.4.2, 3.1.4.46
   H2O + Glycerophosphoethanolamine => Aminoethanol + H+ + Glycerol-3-phosphate  (cytosol)
   Genes: euz:DVS28_a5011 or bfr:BF2640 or bcac:CGC64_14310

15. Phsophatidyl-L-serine carboxy-lyase, EC 4.1.1.65
   H+ + ps_BS <=> CO2 + Phosphatidylethanolamine  (cytosol)
   Genes: bcac:CGC64_00295

16. S-Adenosyl-L-methionine:phosphatidylethanolamine N-methyltransferase, EC 2.1.1.17
   Phosphatidylethanolamine + S-Adenosyl-L-methionine <=> Phosphatidyl-N-methylethanolamine + S-Adenosyl-homocysteine + H+  (cytosol)
   Genes: merd:EB233_03665

17. S-Adenosyl-L-Methionine:Phosphatidyl-N-Dimethylethanolamine N-Methyltransferase, EC 2.1.1.71
   Phosphatidyl-N-dimethylethanolamine + S-Adenosyl-L-methionine <=> Lecithin + S-Adenosyl-homocysteine + H+  (cytosol)
   Genes: merd:EB233_03665

18. Phosphatidyl-N-Methylethanolamine N-Methyltransferase, EC 2.1.1.71
   S-Adenosyl-L-methionine + Phosphatidyl-N-methylethanolamine <=> S-Adenosyl-homocysteine + H+ + Phosphatidyl-N-dimethylethanolamine  (cytosol)
   Genes: merd:EB233_03665

19. CDPglycerol phosphoglycerohydrolase, EC 3.6.1.16
   CDPglycerol + H2O => CMP + 2 H+ + Glycerol-3-phosphate  (cytosol)
   Genes: bcac:CGC64_03390